Alanine, aspartate and glutamate metabolism in Pelosinus fermentans JBW45
Subsystem of KBase model GCF_000271665.2, a genome-scale metabolic model of Pelosinus fermentans JBW45. It holds 15 reactions and 31 genes.
The model file names no subsystems; reactions are grouped by the subsystem or pathway that their identifiers have in BiGG, VMH, KEGG or MetaCyc, so a group may be only a fragment of its pathway.

reaction | equation | compartment | EC | gene rule | PMID
(S)-1-pyrroline-5-carboxylate:NAD+ oxidoreductase | 2 H2O + NAD + 1-Pyrroline-5-carboxylate <=> NADH + L-Glutamate + H+ | cytosol | 1.5.1.12 | JBW_RS06990 | -
L-glutamine:D-fructose-6-phosphate isomerase (deaminating) | L-Glutamine + D-fructose-6-phosphate <=> L-Glutamate + D-Glucosamine phosphate | cytosol | 2.6.1.16 | JBW_RS18870 | -
4-Aminobutanoate:2-oxoglutarate aminotransferase | 2-Oxoglutarate + GABA <=> L-Glutamate + 4-Oxobutanoate | cytosol | 2.6.1.19 | JBW_RS22345 | -
L-Glutamate:ammonia ligase (ADP-forming) | ATP + NH3 + L-Glutamate => ADP + Phosphate + L-Glutamine + H+ | cytosol | 6.3.1.2 | JBW_RS13425 or JBW_RS13430 | -
L-Glutamine amidohydrolase | H2O + L-Glutamine => NH3 + L-Glutamate | cytosol | 3.5.1.2, 3.5.1.38, 6.3.5.4 | JBW_RS09635 | -
L-Aspartate:2-oxoglutarate aminotransferase | 2-Oxoglutarate + L-Aspartate <=> L-Glutamate + Oxaloacetate | cytosol | 2.6.1.1 | JBW_RS14610 and JBW_RS17120 and JBW_RS04040 and JBW_RS21695 and JBW_RS15625 and JBW_RS14110 and JBW_RS22435 and JBW_RS20875 and JBW_RS02800 and JBW_RS05025 and JBW_RS21925 | -
L-Glutamate:NADP+ oxidoreductase (transaminating) | NADP + 2 L-Glutamate <=> NADPH + 2-Oxoglutarate + L-Glutamine + H+ | cytosol | 1.4.1.13 | JBW_RS23560 and JBW_RS12550 and JBW_RS08230 and JBW_RS21075 and JBW_RS23555 | -
L-aspartate:L-glutamine amido-ligase (AMP-forming) | H2O + ATP + L-Aspartate + L-Glutamine => PPi + AMP + L-Glutamate + 2 H+ + L-Asparagine | cytosol | 6.3.5.4 | - | -
L-Asparagine amidohydrolase | H2O + L-Asparagine => NH3 + L-Aspartate | cytosol | 3.5.1.1, 3.5.1.38 | JBW_RS07525 and JBW_RS04535 | -
L-Aspartic acid:oxygen oxidoreductase (deaminating) | H2O + O2 + L-Aspartate => NH3 + H2O2 + Oxaloacetate | cytosol | 1.4.3.16, 1.4.3.2 | JBW_RS15720 | -
L-Citrulline:L-aspartate ligase (AMP-forming) | ATP + L-Aspartate + Citrulline <=> PPi + AMP + 2 H+ + L-Argininosuccinate | cytosol | 6.3.4.5 | JBW_RS18905 | -
2-(Nomega-L-arginino)succinate arginine-lyase (fumarate-forming) | L-Argininosuccinate <=> L-Arginine + Fumarate | cytosol | 4.3.2.1 | JBW_RS18900 | -
L-Aspartate ammonia-lyase | L-Aspartate <=> NH3 + Fumarate | cytosol | 3.5.1.38, 4.3.1.1 | JBW_RS07580 and JBW_RS17520 | -
L-Alanine:NAD+ oxidoreductase (deaminating) | H2O + NAD + L-Alanine <=> NADH + NH3 + Pyruvate + H+ | cytosol | 1.4.1.1 | JBW_RS00335 and JBW_RS22875 | -
L-Alanine:glyoxylate aminotransferase | L-Alanine + Glyoxalate => Pyruvate + Glycine | cytosol | 2.6.1.44 | - | -